One subsystem of AGORA2 Streptococcus pneumoniae GA43380, a genome-scale metabolic model of Streptococcus pneumoniae GA43380, version 2.01: 11 reactions and 1 gene.

reaction | equation | compartment | EC | gene rule | PMID
adenosylcobyric acid synthase (glutamine-hydrolysing) | Adenosyl cobyrinate diamide + 4 ATP + 4 L-glutamine + 4 H2O => adenosyl-cobyric acid + 4 ADP + 4 L-glutamate + 4 H+ + 4 phosphate | cytosol | 6.3.5.10 | 760819.3.825.peg | -
Cobinamide adenyltransferase | ATP + Cobinamide + H+ <=> Adenosyl cobinamide + triphosphate(5-) | cytosol | 2.5.1.17 | - | -
Adenosyl cobinamide kinase | Adenosyl cobinamide + ATP => Adenosyl cobinamide phosphate + ADP + H+ | cytosol | 2.7.1.156 | - | -
Adenosyl cobinamide phosphate guanyltransferase | Adenosyl cobinamide phosphate + GTP + H+ => Adenosine-GDP-cobinamide + Diphosphate | cytosol | 2.7.1.156 | - | -
Adenosylcobalamin 5-phosphate synthase | Adenosine-GDP-cobinamide + N1-(alpha-D-ribosyl)-5,6-dimethylbenzimidazole => Adenosylcobalamin + GMP + H+ | cytosol | 3.1.3.73 | - | -
Oxygen Independent coproporphyrinogen-III oxidase | 2 S-Adenosyl-L-methionine + Coproporphyrinogen III => 2 CO2 + 2 5-Deoxyadenosine + 2 L-methionine + Protoporphyrinogen IX | cytosol | 1.3.99.22 | - | -
protoporphyrinogen oxidase (anaerobic) | 3 Fumarate + Protoporphyrinogen IX => Protoporphyrin + 3 Succinate | cytosol | 1.3.3.4 | - | -
alpha-ribazole 5-phosphate phosphatase | N1-(5-Phospho-alpha-D-ribosyl)-5,6-dimethylbenzimidazole + H2O => phosphate + N1-(alpha-D-ribosyl)-5,6-dimethylbenzimidazole | cytosol | 3.1.3.- | - | -
uroporphyrinogen methyltransferase | 2 S-Adenosyl-L-methionine + Uroporphyrinogen III => 2 S-Adenosyl-L-homocysteine + dihydrosirohydrochlorin + H+ | cytosol | 2.1.1.107 | - | -
sirohydrochlorin dehydrogenase (NAD) | dihydrosirohydrochlorin + NAD+ => H+ + NADH + sirohydrochlorin | cytosol | 1.3.1.76, 2.1.1.107 | - | -
sirohydrochlorin ferrochelatase | Fe2+ + sirohydrochlorin => 3 H+ + Siroheme | cytosol | 2.1.1.107, 1.3.1.76, 4.99.1.4 | - | -

Subsystem: Vitamin B12 metabolism